# Cardiolipin Biosynthesis CL(16:1(11Z)/18:0/18:0/18:1(11Z)) (SMP0011875, PW012733)

Organism: Saccharomyces cerevisiae
Category: Metabolic

## Description
The biosynthesis of cardiolipin (CL) begins in the endoplasmic reticulum. Glycerone phosphate interacts with an NADPH resulting in the release of NADP and glycerol 3-phosphate. Glycerol 3-phosphate reacts with glycerol-3-phosphate O-acyltransferase resulting in the release of 1-acyl-sn-glycerol 3-phosphate (lysophosphatidic acid or LysoPA). The resulting compound reacts with an acyl-CoA via lysophosphatidate acyltransferase, resulting in the release of a phosphatidic acid (PA or 1,2-diacyl-sn-glycerol 3-phosphate). Phosphatidic acid is transported to the mitochondrial outer membrane. Once in, it gets transported into the mitochondrial inner membrane. The phosphatidic acid reacts with cytidine triphosphate through a phosphatidate cytidyltransferase resulting in the release of a CDP-diacylglycerol (CDP-DG). The resulting compound reacts with a glycerol 3-phosphate through a CDP-diacylglycerol-glycerol-3-phosphate 3-phosphatidyltransferase resulting in the release of cytidine monophosphate and phosphatidylglycerophosphate (PGP). PGP reacts with phosphatidylglycerophosphatase GEP4 resulting in the release of phosphatidylglycerol (PG). PG reacts with a CDP-DG through a cardiolipin synthase resulting in the release of CL and cytidine monophosphate. Cardiolipin remodelling begins with the removal of an acyl chain to form 1-monolysocardiolipin (1-MLCL) via the lipase Cld1p. This is followed by the enzyme Taz1p transferring an acyl chain from a phospholipid (e.g. phosphatidylcholine) to reform cardiolipin.

## Reactions
1. Hydrogen Ion + Glycerone phosphate + NADPH => NADP + Glycerol 3-phosphate
2. (2E)-Hexadecenoyl-CoA + Glycerol 3-phosphate => Coenzyme A + 1-palmitoylglycerol 3-phosphate; enzyme: Glycerol-3-phosphate O-acyltransferase (GPT2, SCT1)
3. Palmityl-CoA + 1-palmitoylglycerol 3-phosphate => Coenzyme A + PA(16:1(11Z)/18:0); enzyme: oleoyl-CoA: lysophosphatidate acyltransferase (LOA1, ALE1, TGL4, SLC1, TGL5)
4. Transport: PA(16:1(11Z)/18:0) [Mitochondrial Outer Membrane] => PA(16:1(11Z)/18:0) [Inner Membrane]; transporter: Ups1/Mdm35p heterodimer (UPS1, MDM35)
5. Transport: PA(16:1(11Z)/18:0) [Endoplasmic Reticulum] => PA(16:1(11Z)/18:0) [Mitochondrial Outer Membrane]; transporter: ERMES COMPLEX (MMM1, MDM12, MDM10, MDM34)
6. PA(16:1(11Z)/18:0) + Cytidine triphosphate + Hydrogen Ion => CDP-DG(16:1(11Z)/18:0) + Pyrophosphate; enzyme: Phosphatidate cytidylyltransferase (CDS1, TAM41); EC 2.7.7.41
7. CDP-DG(16:1(11Z)/18:0) + Glycerol 3-phosphate => Cytidine monophosphate + Hydrogen Ion + PGP(16:1(11Z)/18:0); enzyme: CDP-diacylglycerol--glycerol-3-phosphate 3-phosphatidyltransferase (PGS1); EC 2.7.8.5
8. Water + PGP(16:1(11Z)/18:0) => PG(16:1(11Z)/18:0) + Phosphate; enzyme: Phosphatidylglycerophosphatase GEP4, mitochondrial (GEP4); EC 3.1.3.27
9. PG(16:1(11Z)/18:0) + CDP-DG(18:0/18:1(11Z)) => Cytidine monophosphate + CL(16:1(11Z)/18:0/18:0/18:1(11Z)) + Hydrogen Ion; enzyme: Cardiolipin synthase (CMP-forming) (CRD1); EC 2.7.8.41
10. CL(16:1(11Z)/18:0/18:0/18:1(11Z)) => CL(16:1(11Z)/18:0/18:0/18:1(11Z)) (the change is not specified)
11. CL(16:1(11Z)/18:0/18:0/18:1(11Z)) => 1-MLCL(0:0/16:0/16:0/16:0); enzyme: lipase Cldp1 (CENPK1137D_3078)
12. 1-MLCL(0:0/16:0/16:0/16:0) => 2-MLCL(16:0/16:0/16:0/0:0)
13. 2-MLCL(16:0/16:0/16:0/0:0) => 2-MLCL(16:0/16:0/16:0/0:0) (the change is not specified)
14. 2-MLCL(16:0/16:0/16:0/0:0) => CL(16:1(11Z)/18:0/18:0/18:1(11Z)); enzyme: transacylase Taz1p (CENPK1137D_1833)

## Proteins
Glycerol-3-phosphate O-acyltransferase 2 (GPT2, P36148); Glycerol-3-phosphate O-acyltransferase 1 (SCT1, P32784); acyl-CoA:lyso-phospholipid acyltransferase (ALE1, Q08548); Probable 1-acyl-sn-glycerol-3-phosphate acyltransferase (SLC1, P33333); Lipase 4 (TGL4, P36165); Lysophosphatidic acid:oleoyl-CoA acyltransferase 1 (LOA1, Q06508); Lipase 5 (TGL5, Q12043); CDP-diacylglycerol--glycerol-3-phosphate 3-phosphatidyltransferase (PGS1, P25578); Phosphatidate cytidylyltransferase, mitochondrial (TAM41, P53230); Phosphatidylglycerophosphatase GEP4, mitochondrial (GEP4, P38812); Protein UPS1, mitochondrial (UPS1, Q05776); Mitochondrial distribution and morphology protein 34 (MDM34, P53083); Phosphatidate cytidylyltransferase (CDS1, P38221); Mitochondrial distribution and morphology protein 35 (MDM35, O60200); Maintenance of mitochondrial morphology protein 1 (MMM1, P41800); Mitochondrial distribution and morphology protein 10 (MDM10, P18409); Mitochondrial distribution and morphology protein 12 (MDM12, Q92328); Cardiolipin synthase (CMP-forming) (CRD1, Q07560); lipase Cldp1 (CENPK1137D_3078, N1P9W4); transacylase Taz1p (CENPK1137D_1833, N1NWI7)

## Metabolites
(2E)-Hexadecenoyl-CoA; 1-MLCL(0:0/16:0/16:0/16:0); 1-palmitoylglycerol 3-phosphate; 2-MLCL(16:0/16:0/16:0/0:0); CDP-DG(16:1(11Z)/18:0); CDP-DG(18:0/18:1(11Z)); CL(16:1(11Z)/18:0/18:0/18:1(11Z)); Coenzyme A; Cytidine monophosphate; Cytidine triphosphate; Glycerol 3-phosphate; Glycerone phosphate; Hydrogen Ion; NADP; NADPH; PA(16:1(11Z)/18:0); PG(16:1(11Z)/18:0); PGP(16:1(11Z)/18:0); Palmityl-CoA; Phosphate; Pyrophosphate; Water

## References
PMID 24184646